Pathway: Glycine, serine and threonine metabolism - Bacillus cereus 03BB102
KEGG pathway bcx00260
Organism: Bacillus cereus 03BB102 (Prokaryotes > Bacteria > Bacilli > Bacillus)
Projected from a reference pathway through KEGG orthologs, so not all of it need apply to this organism.
Class: Metabolism > Amino acid metabolism

Serine is derived from 3-phospho-D-glycerate, an intermediate of glycolysis, and glycine is derived from serine. Threonine is an essential amino acid, which animals cannot synthesize. In bacteria and plants, threonine is derived from aspartate.

Threonine biosynthesis, aspartate => homoserine => threonine (module M00018, complete in this genome):
1. L-Aspartate => 4-Phospho-L-aspartate. ATP + L-Aspartate <=> ADP + 4-Phospho-L-aspartate (R00480, EC 2.7.2.4). Catalysed by aspartate kinase: dapG1 (BCA_1819), dapG2 (BCA_3896).
2. 4-Phospho-L-aspartate => L-Aspartate 4-semialdehyde. L-Aspartate 4-semialdehyde + Orthophosphate + NADP+ <=> 4-Phospho-L-aspartate + NADPH + H+ (R02291, EC 1.2.1.11). Catalysed by aspartate-semialdehyde dehydrogenase: asd1 (BCA_2497), asd2 (BCA_3897).
3. L-Aspartate 4-semialdehyde <=> L-Homoserine. L-Homoserine + NAD+ <=> L-Aspartate 4-semialdehyde + NADH + H+ (R01773, EC 1.1.1.3). Catalysed by homoserine dehydrogenase: BCA_5556, hom1 (BCA_2030), BCA_2698. Alternatively: L-Homoserine + NADP+ <=> L-Aspartate 4-semialdehyde + NADPH + H+ (R01775, EC 1.1.1.3). Catalysed by homoserine dehydrogenase: BCA_5556, hom1, BCA_2698.
4. L-Homoserine => O-Phospho-L-homoserine. ATP + L-Homoserine <=> ADP + O-Phospho-L-homoserine (R01771, EC 2.7.1.39). Catalysed by homoserine kinase: thrB (BCA_2032).
5. O-Phospho-L-homoserine => L-Threonine. O-Phospho-L-homoserine + H2O <=> L-Threonine + Orthophosphate (R01466, EC 4.2.3.1). Catalysed by threonine synthase: thrC (BCA_2031).

Glycine cleavage system (module M00621, complete in this genome):
1. Glycine + Lipoylprotein <=> [Protein]-S8-aminomethyldihydrolipoyllysine + CO2 (R03425, EC 1.4.4.2). Catalysed by glycine cleavage system P protein (glycine dehydrogenase) subunit 1: yqhJ (BCA_4335); glycine cleavage system P protein (glycine dehydrogenase) subunit 2: yqhK (BCA_4334).
2. [Protein]-S8-aminomethyldihydrolipoyllysine + Tetrahydrofolate <=> Dihydrolipoylprotein + 5,10-Methylenetetrahydrofolate + Ammonia (R04125, EC 2.1.2.10). Catalysed by glycine cleavage system T protein (aminomethyltransferase): gcvT (BCA_4336).
3. Dihydrolipoylprotein => Lipoylprotein. Dihydrolipoylprotein + NAD+ <=> Lipoylprotein + NADH + H+ (R03815, EC 1.8.1.4). Catalysed by dihydrolipoyl dehydrogenase: bfmbC (BCA_4272), pdhD (BCA_4074), acoL (BCA_2855).
4. From the substrate of step 2: Glycine + Tetrahydrofolate => Ammonia + 5,10-Methylenetetrahydrofolate. Glycine + Tetrahydrofolate + NAD+ <=> 5,10-Methylenetetrahydrofolate + Ammonia + CO2 + NADH + H+ (R01221, EC 1.4.1.27). Catalysed by glycine cleavage system P protein (glycine dehydrogenase) subunit 1: yqhJ; glycine cleavage system P protein (glycine dehydrogenase) subunit 2: yqhK; dihydrolipoyl dehydrogenase: bfmbC, pdhD, acoL; glycine cleavage system T protein (aminomethyltransferase): gcvT; glycine cleavage system H protein: gcvH (BCA_5126).

Serine biosynthesis, glycerate-3P => serine (module M00020, partly present):
1. 3-Phospho-D-glycerate <=> 3-Phosphonooxypyruvate. 3-Phospho-D-glycerate + NAD+ <=> 3-Phosphonooxypyruvate + NADH + H+ (R01513, EC 1.1.1.95). Catalysed by D-3-phosphoglycerate dehydrogenase / 2-oxoglutarate reductase: BCA_3352.
2. 3-Phosphonooxypyruvate <=> O-Phospho-L-serine. O-Phospho-L-serine + 2-Oxoglutarate <=> 3-Phosphonooxypyruvate + L-Glutamate (R04173, EC 2.6.1.52). Catalysed by phosphoserine aminotransferase: serC (BCA_3353).
3. O-Phospho-L-serine => L-Serine. Reaction R00582. No gene is listed for this step.

Further reactions:
* L-Aspartate 4-semialdehyde => L-2,4-Diaminobutanoate. L-Glutamate + L-Aspartate 4-semialdehyde <=> 2-Oxoglutarate + L-2,4-Diaminobutanoate (R06977, EC 2.6.1.76). Catalysed by diaminobutyrate-2-oxoglutarate transaminase: ectB (BCA_3343).
* Glycine <=> L-Serine. 5,10-Methylenetetrahydrofolate + Glycine + H2O <=> Tetrahydrofolate + L-Serine (R00945, EC 2.1.2.1). Catalysed by glycine hydroxymethyltransferase: glyA (BCA_5461).
* L-Serine => Pyruvate. L-Serine <=> Pyruvate + Ammonia (R00220, EC 4.3.1.17, 4.3.1.19). Catalysed by L-serine dehydratase: sdaAA1 (BCA_3340), sdaAB1 (BCA_3341), sdaAA2 (BCA_4250), sdaAB2 (BCA_4251); threonine dehydratase: tdcB (BCA_2532), ilvA (BCA_1860).
* L-Cystathionine <=> L-Cysteine. L-Cystathionine + H2O <=> L-Cysteine + Ammonia + 2-Oxobutanoate (R01001, EC 4.4.1.1). Catalysed by cystathionine gamma-lyase / homocysteine desulfhydrase: BCA_4484.
* Glycine <=> L-2-Amino-3-oxobutanoic acid. Acetyl-CoA + Glycine <=> CoA + L-2-Amino-3-oxobutanoic acid (R00371, EC 2.3.1.29). Catalysed by glycine C-acetyltransferase: BCA_0654.
* Aminoacetone => Methylglyoxal. Aminoacetone + H2O + Oxygen <=> Methylglyoxal + Ammonia + Hydrogen peroxide (R02529, EC 1.4.3.4). Catalysed by monoamine oxidase: BCA_2099, BCA_1990.
* L-Threonine => 2-Oxobutanoate. L-Threonine <=> 2-Oxobutanoate + Ammonia (R00996, EC 4.3.1.19). Catalysed by threonine dehydratase: tdcB, ilvA.
* L-Serine <=> D-Serine (R00589, EC 5.1.1.10). Catalysed by amino-acid racemase: BCA_4878, BCA_2307.
* D-Serine <=> Pyruvate. D-Serine <=> Pyruvate + Ammonia (R00221, EC 4.3.1.18). Catalysed by D-serine dehydratase: dsdA (BCA_1793).
* L-Serine => Phosphatidylserine. CDP-diacylglycerol + L-Serine <=> CMP + Phosphatidylserine (R01800, EC 2.7.8.8). Catalysed by CDP-diacylglycerol---serine O-phosphatidyltransferase: pssA (BCA_0999), BCA_1471.
* L-Serine => L-Tryptophan. L-Serine + Indoleglycerol phosphate <=> L-Tryptophan + D-Glyceraldehyde 3-phosphate + H2O (R02722, EC 4.2.1.20). Catalysed by tryptophan synthase alpha chain: trpA (BCA_1283); tryptophan synthase beta chain: trpB (BCA_1282).
* D-Glycerate <=> Hydroxypyruvate. D-Glycerate + NAD+ <=> Hydroxypyruvate + NADH + H+ (R01388, EC 1.1.1.81). Catalysed by glyoxylate/hydroxypyruvate/2-ketogluconate reductase: BCA_5040.
* D-Glycerate <=> Hydroxypyruvate. D-Glycerate + NADP+ <=> Hydroxypyruvate + NADPH + H+ (R01392, EC 1.1.1.79, 1.1.1.81). Catalysed by glyoxylate/hydroxypyruvate/2-ketogluconate reductase: BCA_5040.
* D-Glycerate => 2-Phospho-D-glycerate. D-Glycerate + ATP <=> 2-Phospho-D-glycerate + ADP (R08572, EC 2.7.1.165). Catalysed by glycerate 2-kinase: BCA_2294, BCA_0195.
* 2-Phospho-D-glycerate <=> 3-Phospho-D-glycerate (R01518, EC 5.4.2.11, 5.4.2.12). Catalysed by 2,3-bisphosphoglycerate-dependent phosphoglycerate mutase: gpm (BCA_2573), BCA_1758, BCA_3841, BCA_5102, BCA_2158; 2,3-bisphosphoglycerate-independent phosphoglycerate mutase: gpmI (BCA_5247).

Modules complete in this genome:
* Threonine biosynthesis, aspartate => homoserine => threonine (M00018)
* Glycine cleavage system (M00621)
